One subsystem of reconA (resendislab/Modeling_Heterogeneity_Cancer_Metabolism_MICOM), a genome-scale metabolic model of Homo sapiens: 4 reactions and 4 genes.

1. cysteine oxidase, EC 1.13.11.20
   dioxygen + L-cysteine -> 2 H+ + 3-sulfino-L-alanine(1-)  (cytoplasm)
   Genes: CDO1 [HGNC:1795]
   Evidence: PMID 14514920

2. 3-Sulfino-L-alanine carboxy-lyase, EC 4.1.1.15
   2 H+ + 3-sulfino-L-alanine(1-) -> CO2 + hypotaurine  (cytoplasm)
   Genes: CSAD [HGNC:18966] or GAD1 [HGNC:4092] or GAD2 [HGNC:4093]

3. Hypotaurine oxidase
   dioxygen + 2 hypotaurine -> 2 taurine  (cytoplasm)
   Evidence: PMID 15189131
   Note: SAB mechanism follows uncertain information in PMID 15189131

4. hypotaurine:NAD+ oxidoreductase Taurine and hypotaurine metabolism EC:1.8.1.3
   H2O + NAD(1-) + hypotaurine <-> H+ + NADH(2-) + taurine  (cytoplasm)
   Evidence: PMID 13979247, 16680556, 7295801

Subsystem: Taurine and hypotaurine metabolism